Path2Models BMID000000140643: Porphyrin and chlorophyll metabolism
Organism: Terriglobus saanensis (strain ATCC BAA-1853 / DSM 23119 / SP1PR4)
30 reactions and 30 genes.
The model assigns no subsystems; reactions are grouped by the KEGG pathway of their KEGG reaction, so a group may be only a fragment of its pathway. Arrows are two-way because the pipeline did not curate directions.

reaction | equation | compartment | EC | gene rule | PMID
MNXR59751_i: Bilirubin beta-diglucuronide glucuronosohydrolase | bis(beta-glucosyluronate)bilirubin + 2 H2O + 3 AH2 <-> 2 D-glucopyranuronate + 3 an oxidized electron acceptor + D-Urobilinogen | intracellular | 1.-.-.-, 3.2.1.31 | AciPR4_3511 | -
MNXR55622_i: protoheme IX farnesyltransferase | H2O + heme b + Farnesyl diphosphate <-> diphosphate(3-) + ferroheme o | intracellular | 2.5.1.- | AciPR4_0905 or MetaCyc_GHYY_915_MONOMER | -
MNXR2936_i: R07412 | ferroheme o <-> heme a | intracellular | - | AciPR4_1340 | -
MNXR48752_i: L-glutamate:tRNA(Glu) ligase (AMP-forming) | ATP + L-glutamate + tRNA(Glu) <-> diphosphate(3-) + AMP + L-glutamyl-tRNA(Glu) | intracellular | 6.1.1.17, 6.1.1.24 | AciPR4_0669 or MetaCyc_GHYY_677_MONOMER | -
MNXR48203_i: L-glutamate-semialdehyde: NADP+ oxidoreductase(L-glutamyl-tRNA(Glu)-forming) | H(+) + NADPH + L-glutamyl-tRNA(Glu) <-> (S)-4-amino-5-oxopentanoic acid zwitterion + NADP(+) + tRNA(Glu) | intracellular | 1.2.1.70 | AciPR4_1112 or MetaCyc_GHYY_1124_MONOMER | -
MNXR2422_i: (S)-4-Amino-5-oxopentanoate 4,5-aminomutase | 5-aminolevulinate <-> (S)-4-amino-5-oxopentanoic acid zwitterion | intracellular | 5.4.3.8 | AciPR4_0506 or MetaCyc_GHYY_512_MONOMER | -
MNXR51738_i: magnesium-protoporphyrin-IX 13-monomethyl ester,NADPH:oxygen oxidoreductase (hydroxylating) | H2O + NADP(+) + 131-hydroxy-magnesium-protoporphyrin IX 13-monomethyl ester <-> H(+) + dioxygen + NADPH + magnesium-protoporphyrin IX 13-monomethyl ester | intracellular | 1.14.13.81 | - | -
MNXR51131_i: S-adenosyl-L-methionine:magnesium-protoporphyrin-IX O-methyltransferase | S-adenosyl-L-homocysteine + magnesium-protoporphyrin IX 13-monomethyl ester <-> S-adenosyl-L-methionine + Mg-protoporphyrin | intracellular | 2.1.1.11 | - | -
MNXR1273_i: coproporphyrinogen-III:S-adenosyl-L-methionine oxidoreductase(decarboxylating) | 2 CO(2) + 2 5'-deoxyadenosine + protoporphyrinogen(2-) + 2 L-methionine zwitterion <-> 2 S-adenosyl-L-methionine + coproporphyrinogen III(4-) | intracellular | 1.3.99.22 | AciPR4_2204 or MetaCyc_GHYY_2227_MONOMER | -
MNXR32574_i: S-adenosyl-L-methionine:uroporphyrin-III C-methyltransferase | H(+) + 2 S-adenosyl-L-homocysteine + dihydrosirohydrochlorin <-> 2 S-adenosyl-L-methionine + uroporphyrinogen III(8-) | intracellular | 2.1.1.107 | AciPR4_1678 | -
MNXR5288_i: Uroporphyrinogen-III carboxy-lyase | 4 H(+) + uroporphyrinogen III(8-) <-> 4 CO(2) + coproporphyrinogen III(4-) | intracellular | 4.1.1.37 | AciPR4_3786 or MetaCyc_GHYY_3838_MONOMER | -
MNXR5289_i: Uroporphyrinogen I carboxy-lyase | 4 H(+) + uroporphyrinogen I <-> 4 CO(2) + coproporphyrinogen I | intracellular | 4.1.1.37 | AciPR4_3786 or MetaCyc_GHYY_3838_MONOMER | -
MNXR1272_i: Coproporphyrinogen:oxygen oxidoreductase(decarboxylating) | 2 H(+) + dioxygen + coproporphyrinogen III(4-) <-> 2 CO(2) + 2 H2O + protoporphyrinogen(2-) | intracellular | 1.3.3.3 | AciPR4_2204 | -
MNXR56673_i: protoporphyrinogen-IX:oxygen oxidoreductase | 3 hydrogen peroxide + Protoporphyrin <-> protoporphyrinogen(2-) + 3 dioxygen | intracellular | 1.3.3.4 | AciPR4_3784 or MetaCyc_GHYY_3836_MONOMER | -
MNXR37660_i: magnesium-protoporphyrin-IX 13-monomethyl ester,NADPH:oxygen oxidoreductase (hydroxylating) | 2 H2O + NADP(+) + 131-oxo-magnesium-protoporphyrin IX 13-monomethyl ester <-> H(+) + dioxygen + NADPH + 131-hydroxy-magnesium-protoporphyrin IX 13-monomethyl ester | intracellular | 1.14.13.81 | - | -
MNXR37661_i: magnesium-protoporphyrin-IX 13-monomethyl ester,NADPH:oxygen oxidoreductase (hydroxylating) | 2 H2O + NADP(+) + divinyl protochlorophyllide a <-> H(+) + dioxygen + NADPH + 131-oxo-magnesium-protoporphyrin IX 13-monomethyl ester | intracellular | 1.14.13.81 | - | -
MNXR61165_i: protoporphyrinogen IX:menaquinone oxidoreductase | Protoporphyrin + 3 Menaquinol <-> protoporphyrinogen(2-) + 3 Menaquinone | intracellular | 1.3.5.3 | AciPR4_3784 | -
MNXR5287_i: Hydroxymethylbilane hydro-lyase(cyclizing) | H2O + uroporphyrinogen III(8-) <-> preuroporphyrinogen(8-) | intracellular | 4.2.1.75 | AciPR4_1114 | -
MNXR2980_i: porphobilinogen:(4-[2-carboxyethyl]-3-[carboxymethyl]pyrrol-2-yl)methyltransferase (hydrolysing) | H2O + 4 porphobilinogen(1-) <-> 4 NH4(+) + preuroporphyrinogen(8-) | intracellular | 2.5.1.61, 4.2.1.24, 4.3.1.8 | AciPR4_1113 | -
MNXR55730_i: Magnesium-protoporphyrin IX chelatase | H2O + ATP + Mg(2+) + Protoporphyrin <-> 3 H(+) + ADP + phosphate + Mg-protoporphyrin | intracellular | 6.6.1.1 | AciPR4_0789 or MetaCyc_GHYY_799_MONOMER or MetaCyc_GHYY_810_MONOMER | -
MNXR38018_i: Chlorophyllide-a:NADP+ 7,8-oxidoreductase | H(+) + NADPH + monovinyl protochlorophyllide a <-> NADP(+) + chlorophyllide a | intracellular | 1.3.1.33 | - | -
MNXR60060_i: ATP-dependent ferredoxin:protochlorophyllide-a 7,8-oxidoreductase | reduced ferredoxin + 2 ATP + chlorophyllide a <-> oxidized ferredoxin + 2 ADP + 2 phosphate + monovinyl protochlorophyllide a | intracellular | 1.3.7.7 | - | -
MNXR38021_i: chlorophyllide-a:NADP+ oxidoreductase | H(+) + NADPH + divinyl protochlorophyllide a <-> NADP(+) + monovinyl protochlorophyllide a | intracellular | 1.3.1.33, 1.3.1.75 | - | -
MNXR55401_i: protoheme ferro-lyase (protoporphyrin-forming) | 2 H(+) + heme b <-> Fe(2+) + Protoporphyrin | intracellular | 4.99.1.1 | AciPR4_3785 or MetaCyc_GHYY_3837_MONOMER | -
MNXR55914_i: S-Adenosyl-L-methionine:uroporphyrin-III C-methyltransferase | H(+) + 2 H(+) + siroheme <-> Fe(2+) + sirohydrochlorin | intracellular | 4.99.1.4 | AciPR4_1677 or MetaCyc_GHYY_1695_MONOMER | -
MNXR32398_i: S-Adenosyl-L-methionine:uroporphyrin-III C-methyltransferase | H(+) + NADH(2-) + sirohydrochlorin <-> NAD(+) + dihydrosirohydrochlorin | intracellular | 1.3.1.76, 2.1.1.107 | AciPR4_1677 | -
MNXR4380_i: 5-aminolevulinate hydro-lyase (adding 5-aminolevulinate and cyclizing; porphobilinogen-forming) | H(+) + 2 H2O + porphobilinogen(1-) <-> 2 5-aminolevulinate | intracellular | 4.2.1.24 | AciPR4_0007 or MetaCyc_GHYY_7_MONOMER | -
MNXR55175_i: ATP:cob(I)yrinic acid-a,c-diamide Cobeta-adenosyltransferase | H(+) + ATP + Cob(I)yrinate a,c diamide <-> adenosylcob(III)yrinate a,c-diamide + triphosphate(4-) | intracellular | 2.5.1.17 | AciPR4_4109 | -
MNXR1053_i: ATP:cobinamide Cobeta-adenosyltransferase | H(+) + cob(I)inamide + ATP <-> triphosphate(4-) + adenosylcobinamide | intracellular | 2.5.1.17 | AciPR4_4109 or MetaCyc_GHYY_4165_MONOMER | -
MNXR39725_i: ATP:cob(I)alamin Co-beta-adenosyltransferase | H(+) + ATP + cob(I)alamin <-> triphosphate(4-) + adenosylcobalamin | intracellular | 2.5.1.17 | MetaCyc_GHYY_4165_MONOMER | -